De Novo Triacylglycerol Biosynthesis TG(20:0/i-20:0/i-22:0) (SMP0102117, PW103157)

Organism: Mus musculus
Category: Metabolic

Summary
A triglyceride (TG, triacylglycerol, TAG, or triacylglyceride) is an ester derived from glycerol and three fatty acids. Triglycerides are the main constituents of body fat in humans and other animals, as well as vegetable fat. They are also present in the blood to enable the bidirectional transference of adipose fat and blood glucose from the liver, and are a major component of human skin oils (Wikipedia). De novo biosynthesis of triglycerides is also known as the phosphatidic acid pathway, and it is mainly associated with the liver and adipose tissue. All membrane-localized enzymes are coloured dark green in the image. First, dihydroxyacetone phosphate (or glycerone phosphate) from glycolysis is used by the cytosolic enzyme glycerol-3-phosphate dehydrogenase [NAD(+)] to synthesize sn-glycerol 3-phosphate. Second, the mitochondrial outer membrane enzyme glycerol-3-phosphate acyltransferase esterifies an acyl-group to the sn-1 position of sn-glycerol 3-phosphate to form 1-acyl-sn-glycerol 3-phosphate (lysophosphatidic acid or LPA). The next three steps are localized to the endoplasmic reticulum membrane. The enzyme 1-acyl-sn-glycerol-3-phosphate acyltransferase converts LPA into phosphatidic acid (1,2-diacyl-sn-glycerol 3-phosphate) by esterifying an acyl-group to the sn-2 position of the glycerol backbone. Next, magnesium-dependent phosphatidate phosphatase catalyzes the conversion of phosphatidic acid into diacylglycerol. Last, the enzyme diacylglycerol O-acyltransferase synthesizes triacylglycerol from diacylglycerol and a fatty acyl-CoA.

Steps
1. NADH + Dihydroxyacetone phosphate + Hydrogen Ion => NAD + Glycerol 3-phosphate; catalysed by Glycerol-3-phosphate dehydrogenase [NAD(+)], cytoplasmic (Gpd1)
2. Eicosanoyl-CoA + Glycerol 3-phosphate => Coenzyme A + LPA(20:0/0:0); catalysed by Glycerol-3-phosphate acyltransferase 1, mitochondrial (Gpam)
3. Transport: LPA(20:0/0:0) [Mitochondrial Outer Membrane] => LPA(20:0/0:0) [Endoplasmic Reticulum Membrane]
4. LPA(20:0/0:0) + Isoeicosanoyl-CoA => Coenzyme A + PA(20:0/i-20:0); catalysed by 1-acyl-sn-glycerol-3-phosphate acyltransferase beta (Agpat2)
5. Water + PA(20:0/i-20:0) => DG(20:0/i-20:0/0:0) + Phosphate; catalysed by Phosphatidate phosphatase LPIN1 (Lpin1)
6. Isodocosanoyl-CoA + DG(20:0/i-20:0/0:0) => Coenzyme A + TG(20:0/i-20:0/i-22:0); catalysed by Diacylglycerol O-acyltransferase 1 (Dgat1)

Linked pathways
Glycolysis via Dihydroxyacetone phosphate

Proteins
Diacylglycerol O-acyltransferase 1 (Dgat1, Q9Z2A7); Glycerol-3-phosphate acyltransferase 1, mitochondrial (Gpam, Q61586); Phosphatidate phosphatase LPIN1 (Lpin1, Q91ZP3); 1-acyl-sn-glycerol-3-phosphate acyltransferase beta (Agpat2, Q8K3K7); Glycerol-3-phosphate dehydrogenase [NAD(+)], cytoplasmic (Gpd1, P13707)

Metabolites
Coenzyme A; DG(20:0/i-20:0/0:0); Dihydroxyacetone phosphate; Eicosanoyl-CoA; Glycerol 3-phosphate; Hydrogen Ion; Isodocosanoyl-CoA; Isoeicosanoyl-CoA; LPA(20:0/0:0); NAD; NADH; PA(20:0/i-20:0); Phosphate; TG(20:0/i-20:0/i-22:0); Water